One subsystem of gapfilled_cpd02229_c0 (C-CoMP-STC/GEM-mit1002), a genome-scale metabolic model of an organism or community that the file does not name: 9 reactions and 6 genes.
The model file names no subsystems; reactions are grouped by the subsystem or pathway that their identifiers have in BiGG, VMH, KEGG or MetaCyc, so a group may be only a fragment of its pathway.

- D-Ribulose5-phosphate → Formate + H+ + 3-4-dihydroxy-2-butanone4-phosphate in the cytosol. D-ribulose 5-phosphate formate-lyase (L-3,4-dihydroxybutan-2-one 4-phosphate-forming) (EC 4.1.99.12), encoded by 2608.
- 4--1-D-Ribitylamino-5-aminouracil + 3-4-dihydroxy-2-butanone4-phosphate → 2 H2O + Phosphate + H+ + 6-7-Dimethyl-8--1-D-ribityllumazine in the cytosol. 5-amino-6-(D-ribitylamino)uracil butanedionetransferase (EC 2.5.1.78), encoded by 2607.
- H+ + 2 6-7-Dimethyl-8--1-D-ribityllumazine → Riboflavin + 4--1-D-Ribitylamino-5-aminouracil in the cytosol. 6,7-Dimethyl-8-(1-D-ribityl)lumazine:6,7-dimethyl-8-(1-D-ribityl)lumazine 2,3-butanediyltransferase (EC 2.5.1.9), encoded by 2609.
- ATP + Riboflavin → ADP + FMN + H+ in the cytosol. ATP:riboflavin 5'-phosphotransferase (EC 2.7.1.26), encoded by 2653.
- ATP + FMN → PPi + FAD in the cytosol. ATP:FMN adenylyltransferase (EC 2.7.7.2), encoded by 2653.
- 3 H2O + GTP → PPi + Formate + 3 H+ + 2,5-Diamino-6-(5'-phosphoribosylamino)-4-pyrimidineone in the cytosol. GTP 7,8-8,9-dihydrolase (diphosphate-forming) (EC 3.5.4.25), encoded by 138 or 2608.
- H2O + H+ + 2,5-Diamino-6-(5'-phosphoribosylamino)-4-pyrimidineone → NH3 + 5-Amino-6--5-phosphoribosylaminouracil in the cytosol. 2,5-Diamino-6-hydroxy-4-(5-phosphoribosylamino)-pyrimidine 2-aminohydrolase (EC 3.5.4.26), encoded by 2610.
- NADP + 5-Amino-6--5-phosphoribitylaminouracil ⇌ NADPH + H+ + 5-Amino-6--5-phosphoribosylaminouracil in the cytosol. 5-amino-6-(5-phosphoribitylamino)uracil:NADP+ 1'-oxidoreductase (EC 1.1.1.193), encoded by 2610.
- H2O + H+ + 2,5-diamino-6-ribitylamino-4(3H)-pyrimidinone 5'-phosphate → NH3 + 5-Amino-6--5-phosphoribitylaminouracil in the cytosol. 2,5-diamino-6-ribitylamino-4(3H)-pyrimidinone 5'-phosphate deaminase (EC 3.5.4.-), encoded by 2610.

Subsystem: Riboflavin metabolism